One subsystem of AGORA2 Pseudomonas aeruginosa NCMG1179, a genome-scale metabolic model of Pseudomonas aeruginosa NCMG1179, version 2.01: 23 reactions and 55 genes.
Reactions are grouped by the subsystem they have in other AGORA2 strains.

1. 3, 4-Dihydroxyphenylethyleneglycol:NAD+ Oxidoreductase, EC 1.1.1.1
   3,4-Dihydroxymandelaldehyde + proton + Nicotinamide adenine dinucleotide - reduced ⇌ 3,4-Dihydroxyphenylethyleneglycol + Nicotinamide adenine dinucleotide  (cytoplasm)
   Genes: NCGM1179_RS13000 or WP_003120574.1 or WP_029610137.1 or NCGM1179_RS26590 or NCGM1179_RS25370 or NCGM1179_RS13970 or NCGM1179_RS12390 or NCGM1179_RS08050 or WP_003113628.1 or NCGM1179_RS13615

2. 3-Hydroxyphenylacetate,NADH:oxygen oxidoreductase (3-hydroxylating), EC 1.14.13.3
   3-Hydroxyphenylacetate + proton + Nicotinamide adenine dinucleotide - reduced + O2 → (3,4-dihydroxyphenyl)acetate + Water + Nicotinamide adenine dinucleotide  (cytoplasm)
   Genes: NCGM1179_RS13870 or NCGM1179_RS01230

3. 3,4-dihydroxyphenylacetate 2,3-dioxygenase, EC 1.13.11.15
   (3,4-dihydroxyphenyl)acetate + O2 → 5-Carboxymethyl-2-hydroxymuconate semialdehyde + proton  (cytoplasm)
   Genes: NCGM1179_RS01035 or WP_003159299.1 or WP_003159299.1 or NCGM1179_RS01035

4. 4 carboxy 2 hydroxymuconate 6 semialdehyde dehydrogenase, EC 1.1.1.312
   5-Carboxymethyl-2-hydroxymuconate semialdehyde + Water + Nicotinamide adenine dinucleotide → 5-Carboxymethyl-2-hydroxymuconate + 2 proton + Nicotinamide adenine dinucleotide - reduced  (cytoplasm)
   Genes: WP_003118195.1 or NCGM1179_RS01040

5. 5 carboxymethyl 2 hydroxymuconate delta isomerase, EC 5.3.3.10
   5-Carboxymethyl-2-hydroxymuconate ⇌ 5-Carboxy-2-oxohept-3-enedioate  (cytoplasm)
   Genes: NCGM1179_RS01030

6. 5 carboxy 2 oxohept 3 enedioate decarboxylation, EC 4.1.1.68
   5-Carboxy-2-oxohept-3-enedioate + proton → 2-Hydroxyhepta-2-4-dienedioate + Carbon dioxide  (cytoplasm)
   Genes: NCGM1179_RS01050 or NCGM1179_RS01045

7. 2-hydroxyhepta-2,4-diene-1,7-dioate isomerase, EC 4.1.1.68
   2-Hydroxyhepta-2-4-dienedioate ⇌ 2-Oxohept-3-ene-1,7-dioate  (cytoplasm)
   Genes: NCGM1179_RS01045 or WP_003159300.1 or NCGM1179_RS01050

8. 2-oxo-hept-3-ene-1,7-dioate hydratase, EC 4.2.1.-
   2-Oxohept-3-ene-1,7-dioate + Water → 2,4-Dihydroxyhept-2-enedioate  (cytoplasm)
   Genes: WP_003101261.1 or NCGM1179_RS01020

9. 2,4-dihydroxyhept-2-ene-1,7-dioic acid aldolase, EC 4.1.2.52
   2,4-Dihydroxyhept-2-enedioate → Pyruvate + Succinic semialdehyde  (cytoplasm)
   Genes: NCGM1179_RS01015 or WP_003113007.1

10. 4-hydroxyphenylacetate,nadh[c]:oxygen oxidoreductase (3-hydroxylating), EC 1.14.13.3
   4-hydroxyphenylacetate + proton + Nicotinamide adenine dinucleotide - reduced + O2 → (3,4-dihydroxyphenyl)acetate + Water + Nicotinamide adenine dinucleotide  (cytoplasm)
   Genes: NCGM1179_RS01230 or NCGM1179_RS13870

11. Gentisate:oxygen 1,2-oxidoreductase (decyclizing)
   2,5-dihydroxybenzoate + O2 ⇌ proton + Maleylpyruvate  (cytoplasm)
   Genes: NCGM1179_RS14955 or WP_003116883.1

12. 3-Maleylpyruvate cis-trans-isomerase
   Maleylpyruvate ⇌ 3-Fumarylpyruvate  (cytoplasm)
   Genes: WP_003161071.1 or WP_003160821.1

13. Arogenate dehydrogenase (NAD+), EC 1.3.1.43
   L-Arogenate + Nicotinamide adenine dinucleotide ⇌ Carbon dioxide + Nicotinamide adenine dinucleotide - reduced + L-tyrosine  (cytoplasm)
   Genes: 1078464.3.3721_23.peg

14. Tyrosine Transaminase, EC 2.6.1.1, 2.6.1.5, 2.6.1.57, 2.6.1.9
   2-Oxoglutarate + L-tyrosine ⇌ 3-(4-hydroxyphenyl)pyruvate + L-glutamate  (cytoplasm)
   Genes: 1078464.3.127_21.peg or 1078464.3.2041_21.peg or 1078464.3.2429_21.peg or 1078464.3.5994_20.peg or 1078464.3.6177_21.peg

15. 4-Hydroxyphenylpyruvate:Oxygen Oxidoreductase, EC 1.13.11.27
   3-(4-hydroxyphenyl)pyruvate + O2 → Carbon dioxide + homogentisate  (cytoplasm)
   Genes: NCGM1179_RS05870 or NCGM1179_RS23415 or WP_003106569.1 or WP_003161001.1 or WP_003106569.1 or WP_003161001.1 or NCGM1179_RS23415 or NCGM1179_RS05870

16. Homogentisate:Oxygen 1, 2-Oxidoreductase (Decyclizing), EC 1.13.11.5
   homogentisate + O2 → 4-maleylacetoacetate + proton  (cytoplasm)
   Genes: NCGM1179_RS12480 or WP_003100397.1

17. indolepyruvate ferredoxin oxidoreductase (hydroxyphenylpyvurate), EC 1.2.7.8
   3-(4-hydroxyphenyl)pyruvate + Coenzyme A + Oxidized ferredoxin + proton ⇌ Carbon dioxide + Reduced ferredoxin + 4-Hydroxyphenylacetyl-CoA  (cytoplasm)

18. phenylacetate-CoA ligase (hydroxyphenylacetate), EC 6.2.1.-
   4-hydroxyphenylacetate + ATP + Coenzyme A ⇌ AMP + 4-Hydroxyphenylacetyl-CoA + Diphosphate  (cytoplasm)

19. prephenate dehydrogenase, EC 1.3.1.12
   Nicotinamide adenine dinucleotide + Prephenate → 3-(4-hydroxyphenyl)pyruvate + Carbon dioxide + Nicotinamide adenine dinucleotide - reduced  (cytoplasm)
   Genes: 1078464.3.3721_23.peg

20. PrephenateNADP+ oxidoreductase(decarboxylating), EC 1.3.1.13
   Nicotinamide adenine dinucleotide phosphate + Prephenate → 3-(4-hydroxyphenyl)pyruvate + Carbon dioxide + Nicotinamide adenine dinucleotide phosphate - reduced  (cytoplasm)
   Genes: NCGM1179_RS19160

21. ATP:[protein]-L-tyrosine O-phosphotransferase (receptor-type)
   ATP + proton + Protein tyrosine ⇌ Protein Tyrosine Phosphate + ADP  (cytoplasm)
   Genes: WP_003120227.1 or WP_003084406.1 or WP_003161365.1 or WP_003160494.1 or WP_003161025.1 or WP_003084206.1 or WP_003091544.1 or WP_003159750.1 or WP_003160232.1 or WP_033893257.1 or WP_003102170.1 or WP_003161433.1

22. Catechol O-Methyltransferase, EC 2.1.1.6
   S-Adenosyl-L-methionine + Tyramine → N-methyltyraminium + S-Adenosyl-L-homocysteine + proton  (cytoplasm)
   Genes: NCGM1179_RS17685

23. Aldehyde Oxidase Tyrosine Metabolism irreversible
   2,5-dihydroxybenzoate + Hydrogen peroxide + proton → Gentisate aldehyde + Water + O2  (cytoplasm)
   Genes: WP_003160090.1

Subsystem: Tyrosine metabolism